1262911.0 (lanl/friendlyNets), a genome-scale metabolic model of Oscillibacter sp. CAG:241: subsystems with one or two reactions
The model file names no subsystems; reactions are grouped by the subsystem or pathway that their identifiers have in BiGG, VMH, KEGG or MetaCyc, so a group may be only a fragment of its pathway.

Benzoate degradation
1. (S)-3-Hydroxybutanoyl-CoA:NADP+ oxidoreductase, EC 1.1.1.157
   NADP + (S)-3-Hydroxybutyryl-CoA <-> NADPH + Acetoacetyl-CoA + H+  (cytosol)
   Genes: CDB27426.1

Glyoxylate and dicarboxylate metabolism
1. (3R)-3-Hydroxybutanoyl-CoA hydro-lyase, EC 4.2.1.55
   (R)-3-Hydroxybutanoyl-CoA <-> Crotonyl-CoA + H2O  (cytosol)
   Genes: CDB27427.1

S-adenosyl-L-methionine cycle I
1. S-ribosylhomocysteine lyase, EC 4.4.1.21
   S-Ribosylhomocysteine -> Homocysteine + 4-5-dihydroxy-2-3-pentanedione  (cytosol)
   Genes: CDB27505.1

Pentose and glucuronate interconversions
1. UTP:alpha-D-glucose-1-phosphate uridylyltransferase, EC 2.7.7.9
   UTP + Glucose-1-phosphate -> PPi + UDP-glucose  (cytosol)
2. UDP-glucose:NAD+ 6-oxidoreductase, EC 1.1.1.22
   2 NAD + UDP-glucose + H2O <-> 2 NADH + UDPglucuronate + 3 H+  (cytosol)
   Genes: CDB25446.1

Methane metabolism
1. ATP:D-fructose-6-phosphate 1-phosphotransferase, EC 2.7.1.11
   D-fructose-6-phosphate + ATP -> D-fructose-1,6-bisphosphate + ADP + H+  (cytosol)
   Genes: CDB26771.1
2. D-fructose-1,6-bisphosphate D-glyceraldehyde-3-phosphate-lyase (glycerone-phosphate-forming), EC 4.1.2.13
   D-fructose-1,6-bisphosphate <-> Glycerone-phosphate + Glyceraldehyde3-phosphate  (cytosol)
   Genes: CDB26710.1

(aminomethyl)phosphonate degradation
1. diphosphate phosphohydrolase, EC 3.6.1.1
   H2O + PPi -> 2 Phosphate + H+  (cytosol)
   Genes: CDB25014.1

Inositol phosphate metabolism
1. 1D-myo-Inositol 1-phosphate phosphohydrolase, EC 3.1.3.25
   Inositol 1-phosphate + H2O -> L-Inositol + Phosphate  (cytosol)
   Genes: CDB26003.1
2. 1D-myo-Inositol 4-phosphate phosphohydrolase, EC 3.1.3.25
   Inositol 4-phosphate + H2O -> Phosphate + L-Inositol  (cytosol)
   Genes: CDB26003.1

Fatty Acid Degradation
1. Acetyl-CoA:acetyl-CoA C-acetyltransferase, EC 2.3.1.9
   2 Acetyl-CoA <-> CoA + Acetoacetyl-CoA  (cytosol)
   Genes: CDB25400.1 or CDB25400.1

citrate lyase activation
1. ATP:3'-dephospho-CoA 5-triphosphoribosyltransferase, EC 2.4.2.52, 2.7.8.25
   Dephospho-CoA + ATP -> 2'-(5''-triphosphoribosyl)-3'-dephospho-CoA + Adenine  (cytosol)
   Genes: CDB25954.1

Riboflavin metabolism
1. ATP:riboflavin 5'-phosphotransferase, EC 2.7.1.26
   Riboflavin + ATP -> FMN + ADP + H+  (cytosol)
   Genes: CDB27250.1
2. ATP:FMN adenylyltransferase, EC 2.7.7.2
   ATP + FMN -> FAD + PPi  (cytosol)
   Genes: CDB27250.1

Lipoic acid metabolism
1. ATP:lipoate adenylyltransferase, EC 2.7.7.63
   Lipoate + ATP -> Lipoyl-AMP + PPi  (cytosol)
   Genes: CDB26395.1
2. ATP:lipoate adenylyltransferase, EC 2.7.7.63
   (R)-Lipoic acid + ATP -> PPi + Lipoyl-AMP  (cytosol)
   Genes: CDB26395.1

Propanoate metabolism
1. glycerone-phosphate phosphate-lyase (methylglyoxal-forming), EC 4.2.3.3
   Glycerone-phosphate -> 2-Oxopropanal + Phosphate  (cytosol)
   Genes: CDB25643.1
2. Acetoacetyl-CoA:acetate CoA-transferase, EC 2.8.3.-, 2.8.3.8
   Acetate + Acetoacetyl-CoA <-> Acetyl-CoA + Acetoacetate  (cytosol)
   Genes: CDB25384.1 or CDB25385.1

rubber biosynthesis
1. Farnesyl diphosphate:Isopentenyl diphosphate farnesyl cistransferase, EC 2.5.1.-
   Farnesyldiphosphate + Isopentenyldiphosphate -> trans,trans,cis-Geranylgeranyl diphosphate + PPi + H+  (cytosol)
   Genes: CDB25205.1

Pyruvate metabolism
1. (S)-Lactate:ferricytochrome-c 2-oxidoreductase, EC 1.1.2.3
   2 Cytochrome c3+ + L-Lactate <-> 2 Cytochrome c2+ + Pyruvate + 2 H+  (cytosol)
   Genes: CDB27454.1
2. (S)-Malate:NADP+ oxidoreductase(oxaloacetate-decarboxylating), EC 1.1.1.40
   L-Malate + NADP -> NADPH + CO2 + Pyruvate  (cytosol)
   Genes: CDB26911.1

Fructose and mannose metabolism
1. D-Fructose 1-phosphate D-glyceraldehyde-3-phosphate-lyase, EC 4.1.2.13
   D-fructose-1-phosphate <-> D-Glyceraldehyde + Glycerone-phosphate  (cytosol)
   Genes: CDB26710.1

Glutathione metabolism
1. L-cysteinylglycine dipeptidase, EC 3.4.11.1, 3.4.11.2, 3.4.11.23
   H2O + Cys-Gly <-> Glycine + L-Cysteine  (cytosol)
   Genes: CDB25335.1 or CDB27429.1 or CDB26438.1

D-Alanine metabolism
1. alanine racemase, EC 5.1.1.1
   L-Alanine <-> D-Alanine  (cytosol)
   Genes: CDB27753.1
2. D-AlanineD-Alanine ligase (ADP-forming), EC 6.3.2.4
   ATP + 2 D-Alanine -> ADP + Phosphate + H+ + Ala-Ala  (cytosol)
   Genes: CDB25918.1

Synthesis and degradation of ketone bodies
1. succinyl-CoA:acetoacetate CoA-transferase, EC 2.8.3.5
   Succinyl-CoA + Acetoacetate <-> Succinate + Acetoacetyl-CoA  (cytosol)
   Genes: CDB25385.1 and CDB25384.1
2. acetyl-CoA:acetoacetyl-CoA C-acetyltransferase (thioester-hydrolysing, carboxymethyl-forming), EC 2.3.3.10, 4.1.3.5
   H2O + Acetyl-CoA + Acetoacetyl-CoA -> HMG-CoA + CoA + H+  (cytosol)

acetoin degradation
1. acetyl-CoA:acetoin O-acetyltransferase, EC 2.3.1.190
   ACTN + NAD + CoA <-> NADH + Acetyl-CoA + H+ + Acetaldehyde  (cytosol)
   Genes: CDB26905.1 or CDB26905.1

ophiobolin F biosynthesis
1. geranylgeranyl-diphosphate:isopentenyl-diphosphate transtransferase, EC 2.5.1.81
   Geranylgeranyl diphosphate + Isopentenyldiphosphate -> pendp + PPi + H+  (cytosol)
   Genes: CDB27746.1

Valine, leucine and isoleucine degradation
1. acetyl-CoA:propanoyl-CoA 2-C-acetyltransferase, EC 2.3.1.16, 2.3.1.9
   Propionyl-CoA + Acetyl-CoA <-> 2-Methylacetoacetyl-CoA + CoA  (cytosol)
   Genes: CDB25400.1

Selenocompound metabolism
1. ATP:selenide, water phosphotransferase, EC 2.7.9.3
   Selenide + H2O + ATP -> Selenophosphate + Phosphate + AMP + 2 H+  (cytosol)
   Genes: CDB27469.1

Glycerolipid metabolism
1. ATP:glycerol 3-phosphotransferase, EC 2.7.1.30
   ATP + Glycerol -> ADP + H+ + Glycerol-3-phosphate  (cytosol)
   Genes: CDB27312.1

long-chain fatty acid activation
1. acyl-coenzyme A ligase, EC 6.2.1.3
   ATP + CoA + ocdca -> PPi + AMP + H+ + strcoa  (cytosol)
   Genes: CDB25485.1
2. acyl-coenzyme A ligase, EC 6.2.1.3
   ATP + CoA + Myristic acid -> PPi + AMP + H+ + Myristoyl-CoA  (cytosol)
   Genes: CDB25485.1

Lipopolysaccharide biosynthesis
1. (R)-3-Hydroxytetradecanoly-[acyl-carrier-protein]:UDP-N-acetyl-glucosamine 3-O-(3-hydroxytetradecanoyl)transferase, EC 2.3.1.129
   HMA + UDP-N-acetylglucosamine + H+ -> UDP-3-O-(beta-hydroxymyristoyl)-N-acetylglucosamine + ACP  (cytosol)
   Genes: CDB27501.1

9-decynoate biosynthesis
1. acyl-[acyl-carrier-protein] synthetase  (n-C10:0), EC 6.2.1.20
   Decanoate + ATP + ACP -> Decanoyl-ACP + PPi + AMP + H+  (cytosol)
   Genes: CDB27501.1

sedoheptulose bisphosphate bypass
1. ATP:Sedoheptulose 7-phosphate 1-phosphotransferase, EC 2.7.1.11
   ATP + Sedoheptulose7-phosphate -> ADP + H+ + Sedoheptulose 1,7-bisphosphate  (cytosol)
   Genes: CDB26771.1

Phenylalanine metabolism
1. L-Phenylalanine:2-oxoglutarate aminotransferase, EC 2.6.1.1, 2.6.1.5, 2.6.1.57
   2-Oxoglutarate + L-Phenylalanine <-> Phenylpyruvate + L-Glutamate  (cytosol)
   Genes: CDB26861.1 or CDB26861.1 or CDB26037.1 or CDB26414.1
2. acetaldehyde:NAD+ oxidoreductase (CoA-acetylating), EC 1.2.1.10
   NADH + Acetyl-CoA + H+ -> NAD + CoA + Acetaldehyde  (cytosol)

Sphingolipid metabolism
1. Palmitoyl-CoA:L-serine C-palmitoyltransferase (decarboxylating), EC 2.3.1.50
   L-Serine + H+ + Palmitoyl-CoA -> 3-Dehydrosphinganine + CoA + CO2  (cytosol)
   Genes: CDB27348.1

thiamine diphosphate biosynthesis I (E. coli)
1. thiamin phosphate synthase, EC 2.5.1.3
   (2R,5Z)-4-methyl-5-[2-(phosphonatooxy)ethylidene]-2,5-dihydro-1,3-thiazole-2-carboxylate + 2 H+ + 4-Amino-2-methyl-5-diphosphomethylpyrimidine -> CO2 + PPi + Thiamine phosphate  (cytosol)
   Genes: CDB25113.1

cytidylyl molybdenum cofactor biosynthesis
1. molybdenum cofactor cytidylyltransferase, EC 2.7.7.76
   Mo-molybdopterin + CTP <-> MCD + PPi  (cytosol)
   Genes: CDB26535.1

pyruvate fermentation to acetate and lactate I
1. pyruvate:NAD+ 2-oxidoreductase (CoA-acetylating), EC 1.2.1.-, 1.2.1.M10, 1.2.4.1
   NAD + CoA + Pyruvate -> NADH + CO2 + Acetyl-CoA  (cytosol)
   Genes: CDB26394.1

methylerythritol phosphate pathway I
1. rxn43581_c0, EC 1.17.7.3
   Oxidized-flavodoxins + H2O + 1-Hydroxy-2-methyl-2-butenyl 4-diphosphate <-> Reduced-flavodoxins + 2 H+ + 2-C-methyl-D-erythritol2-4-cyclodiphosphate  (cytosol)
   Genes: CDB27276.1

glycogen degradation I
1. maltodextrin phosphorylase, EC 2.4.1.1
   Phosphate + Maltotetraose -> Glucose-1-phosphate + Amylotriose  (cytosol)
   Genes: CDB26193.1

Nitrogen metabolism
1. carbamate hydro-lyase, EC 3.5.1.110, 4.2.1.104
   Carbamate + 2 H+ -> CO2 + NH3  (cytosol)

Valine, leucine and isoleucine biosynthesis
1. 2-Oxo-4-methyl-3-carboxypentanoate decarboxylation
   2-isopropyl-3-oxosuccinate + H+ -> 4MOP + CO2  (cytosol)

Tryptophan metabolism
1. rxn02989
   2-Amino-3-carboxymuconate semialdehyde -> Quinolinate + H2O  (cytosol)

L-lysine degradation VII
1. RXN-8243
   H2O2 + 2-Oxo-6-aminocaproate -> 5-Aminopentanoate + H2O + CO2  (cytosol)

superpathway of chorismate metabolism
1. 1,4-dihydroxy-2-naphthoate octaprenyltransferase, EC 2.5.1.74
   1-4-Dihydroxy-2-naphthoate + Farnesylfarnesylgeraniol -> 2-Demethylmenaquinol 8 + CO2 + PPi  (cytosol)
2. 5-demethylubiquinone-8 methyltransferase, EC 2.1.1.64
   S-Adenosyl-L-methionine + 2-Octaprenyl-3-methyl-5-hydroxy-6-methoxy-1,4-benzoquinone -> S-Adenosyl-homocysteine + H+ + Ubiquinol-8  (cytosol)

poly(ribitol phosphate) wall teichoic acid biosynthesis I (B. subtilis)
1. UDP-N-acetyl-D-mannosamine:N-acetyl-beta-D-glucosaminyldiphosphoundecaprenol beta-1,4-N-acetylmannosaminyltransferase, EC 2.4.1.187
   UDP-N-acetyl-D-mannosamine + Undecaprenyl diphospho N-acetyl-glucosamine -> N-Acetyl-beta-D-mannosaminyl-1,4-N-acetyl-D- glucosaminyldiphosphoundecaprenol + UDP  (cytosol)

Biotin metabolism
1. S-Adenosyl-L-methionine:8-amino-7-oxononanoate aminotransferase, EC 2.6.1.62
   8-Amino-7-oxononanoate + S-Adenosyl-L-methionine -> 7-8-Diaminononanoate + S-Adenosyl-4-methylthio-2-oxobutanoate  (cytosol)
2. 7,8-Diaminononanoate:carbon-dioxide cyclo-ligase, EC 6.3.3.3
   ATP + CO2 + 7-8-Diaminononanoate -> ADP + Phosphate + 3 H+ + Dethiobiotin  (cytosol)

enterobacterial common antigen biosynthesis
1. UDP-N-acetyl-D-glucosamine:undecaprenyl-phosphate N-acetyl-D-glucosamine phosphotransferase, EC 2.7.8.33
   UDP-N-acetylglucosamine + Undecaprenylphosphate -> UMP + Undecaprenyl diphospho N-acetyl-glucosamine  (cytosol)

pyridoxal 5'-phosphate biosynthesis II
1. pyridoxal 5'-phosphate synthase (glutamine hydrolyzing), EC 4.3.3.6
   L-Glutamine + ribose-5-phosphate + Glyceraldehyde3-phosphate -> 3 H2O + Phosphate + Pyridoxal phosphate + L-Glutamate + H+  (cytosol)

L-histidine degradation II
1. N-formimidoyl-L-glutamate iminohydrolase, EC 3.5.3.13
   H2O + N-Formimino-L-glutamate -> N-formyl-L-glutamate + NH3  (cytosol)
2. beta-citryl-L-glutamate hydrolase, EC 3.5.1.68
   H2O + N-formyl-L-glutamate -> L-Glutamate + Formate  (cytosol)

Tyrosine metabolism
1. L-tyrosine:pyruvate aminotransferase, EC 2.6.1.58
   Pyruvate + L-Tyrosine -> L-Alanine + p-hydroxyphenylpyruvate  (cytosol)

dissimilatory sulfate reduction II (to thiosulfate)
1. rxn46249_c0
   2 an oxidized electron carrier + 3 H2O + H2S2O3 -> 2 A(H2) + 3 H+ + 2 Sulfite  (cytosol)
2. R186-RXN
   Sulfite + Trithionate + A(H2) -> H2S2O3 + an oxidized electron carrier  (cytosol)

L-methionine biosynthesis I
1. rxn41492_c0
   Dehydroalanine -> 2-iminiopropanoate  (cytosol)
2. rxn44493_c0
   H2O + 2-iminiopropanoate -> NH3 + Pyruvate  (cytosol)

L-cysteine degradation II
1. rxn47875_c0
   L-Cysteine -> H+ + H2S + Dehydroalanine  (cytosol)

ATP biosynthesis
1. coupling factors (F0, F1 and CF1), EC 3.6.3.14, 7.1.2.2
   ADP [cytosol] + Phosphate [cytosol] + 4 H+ [extracellular space] -> H2O [cytosol] + ATP [cytosol] + 3 H+ [cytosol]